Methionine and cysteine metabolism in Bacillus wiedmannii BAG2X1 2
Subsystem of AGORA2 Bacillus wiedmannii BAG2X1 2, a genome-scale metabolic model of Bacillus wiedmannii BAG2X1 2, version 2.01. It holds 29 reactions and 37 genes.

1. 2-Hydroxy-3-keto-5-methylthiopentenyl-1-phosphate isomerase (HKMPPI), EC 5.3.2.5
   2-Hydroxy-3-keto-5-methylthiopentenyl-1-phosphate => 2,3-diketo-5-methylthio-1-phosphopentane  (cytosol)
   Genes: Bacillus_wiedmannii_BAG2X1_2__.RAST.CDS.1559
   MetaNetX MNXR20759

2. Acireductone Synthase (Homo Sapiens) (DKMPPD3)
   2,3-diketo-5-methylthio-1-phosphopentane + Water => 1,2-Dihydroxy-5-(Methylthio)Pent-1-En-3-One + proton + hydrogenphosphate  (cytosol)
   Genes: Bacillus_wiedmannii_BAG2X1_2__.RAST.CDS.1558
   MetaNetX MNXR71471

3. Acireductone Dixoygenase 1 (Homo Sapiens) (DKMPPD2)
   1,2-Dihydroxy-5-(Methylthio)Pent-1-En-3-One + O2 => 2-keto-4-methylthiobutyrate + Formate + proton  (cytosol)
   Genes: Bacillus_wiedmannii_BAG2X1_2__.RAST.CDS.1556
   MetaNetX MNXR81721

4. 2-keto-4-methylthiobutyrate transamination (UNK3), EC 2.6.1.5, 2.6.1.57
   2-keto-4-methylthiobutyrate + L-glutamate => 2-Oxoglutarate + L-methionine  (cytosol)
   Genes: Bacillus_wiedmannii_BAG2X1_2__.RAST.CDS.1560
   KEGG R07396; MetaNetX MNXR95923

5. Methionine Adenosyltransferase (METAT), EC 2.5.1.6
   ATP + Water + L-methionine => S-Adenosyl-L-methionine + hydrogenphosphate + Diphosphate  (cytosol)
   Genes: Bacillus_wiedmannii_BAG2X1_2__.RAST.CDS.802
   Rhea 21083; KEGG R00177; MetaNetX MNXR101407

6. Methyltransferase (5MTHCYST), EC 2.1.1.-
   5 Methyltetrahydropteroyltri L glutamate + S-Adenosyl-L-homocysteine + proton <=> S-Adenosyl-L-methionine + Tetrahydropteroyltri L glutamate  (cytosol)
   Genes: Bacillus_wiedmannii_BAG2X1_2__.RAST.CDS.1594
   MetaNetX MNXR29256

7. S-Adenosyl-L-methionine DNA cytosine-5--methyltransferase (AMETDNAMT)
   S-Adenosyl-L-methionine + DNA cytosine => S-Adenosyl-L-homocysteine + DNA 5-methylcytosine + proton  (cytosol)
   Genes: Bacillus_wiedmannii_BAG2X1_2__.RAST.CDS.1211
   MetaNetX MNXR59724

8. S-adenosylhomocysteine nucleosidase reversible (AHCYSNS_r), EC 3.2.2.9
   S-Adenosyl-L-homocysteine + Water <=> Adenine + S-Ribosyl-L-homocysteine  (cytosol)
   Genes: (Bacillus_wiedmannii_BAG2X1_2__.RAST.CDS.3314 or Bacillus_wiedmannii_BAG2X1_2__.RAST.CDS.2919 or Bacillus_wiedmannii_BAG2X1_2__.RAST.CDS.1212) and (Bacillus_wiedmannii_BAG2X1_2__.RAST.CDS.2919 or Bacillus_wiedmannii_BAG2X1_2__.RAST.CDS.1212 or Bacillus_wiedmannii_BAG2X1_2__.RAST.CDS.3314)
   MetaNetX MNXR579

9. S-ribosylhomocysteine cleavage enzyme (RHCCE), EC 4.4.1.21
   S-Ribosyl-L-homocysteine => 4,5-dihydroxy-2,3-pentanedione + L-homocysteine  (cytosol)
   Genes: Bacillus_wiedmannii_BAG2X1_2__.RAST.CDS.766
   MetaNetX MNXR4623

10. O-Acetyl-L-homoserine acetate-lyase (AHSERL3), EC 2.5.1.49
   O-Acetyl-L-homoserine + Reduced thioredoxin + thiosulfate(2-) <=> Acetate + proton + L-homocysteine + Sulfite + Oxidized thioredoxin  (cytosol)
   Genes: Bacillus_wiedmannii_BAG2X1_2__.RAST.CDS.157 or Bacillus_wiedmannii_BAG2X1_2__.RAST.CDS.1328
   MetaNetX MNXR93985

11. cysteine synthase (Thiosulfate) (CYSS3r), EC 2.5.1.47
   O-Acetyl-L-serine + Reduced thioredoxin + thiosulfate(2-) <=> Acetate + L-cysteine + proton + Sulfite + Oxidized thioredoxin  (cytosol)
   Genes: Bacillus_wiedmannii_BAG2X1_2__.RAST.CDS.10 or Bacillus_wiedmannii_BAG2X1_2__.RAST.CDS.4147 or Bacillus_wiedmannii_BAG2X1_2__.RAST.CDS.2845
   MetaNetX MNXR82091

12. Cysteine Desulfhydrase (CYSDS), EC 4.4.1.1
   L-cysteine + Water => Hydrogen sulfide + Ammonium + Pyruvate  (cytosol)
   Genes: Bacillus_wiedmannii_BAG2X1_2__.RAST.CDS.1214 or (Bacillus_wiedmannii_BAG2X1_2__.RAST.CDS.1327 or Bacillus_wiedmannii_BAG2X1_2__.RAST.CDS.663)
   MetaNetX MNXR82085

13. O-acetylhomoserine (thiol)-lyase (AHSERL2), EC 2.5.1.49
   O-Acetyl-L-homoserine + Hydrogen sulfide => Acetate + proton + L-homocysteine  (cytosol)
   Genes: 1053180.3.156.peg
   MetaNetX MNXR30666

14. Cystathionine Beta-Synthase (CYSTS), EC 4.2.1.22
   L-homocysteine + L-serine => L-cystathionine + Water  (cytosol)
   Genes: 1053180.3.10_5.peg or 1053180.3.1199_8.peg or 1053180.3.2813_5.peg or 1053180.3.4076_5.peg
   Rhea 10115; KEGG R01290; MetaNetX MNXR97019

15. Cystathionine G-Lyase (CYSTGL), EC 4.4.1.1
   L-cystathionine + Water => 2-Oxobutanoate + L-cysteine + Ammonium  (cytosol)
   Genes: Bacillus_wiedmannii_BAG2X1_2__.RAST.CDS.1214
   Rhea 14008; KEGG R01001; MetaNetX MNXR97012

16. O-Acetyl-L-homoserine succinate-lyase (adding cysteine) (METB1), EC 2.5.1.48
   O-Acetyl-L-homoserine + L-cysteine => Acetate + L-cystathionine + proton  (cytosol)
   Genes: 1053180.3.1315.peg
   MetaNetX MNXR79604

17. cystathionine b-lyase (CYSTL), EC 4.4.1.8
   L-cystathionine + Water => L-homocysteine + Ammonium + Pyruvate  (cytosol)
   Genes: 1053180.3.1314_18.peg
   MetaNetX MNXR93712

18. Methionine Synthase (METS), EC 2.1.1.13
   5-Methyltetrahydrofolate + L-homocysteine => proton + L-methionine + 5,6,7,8-Tetrahydrofolate  (cytosol)
   Genes: 1053180.3.1317.peg
   Rhea 11175; KEGG R00946; MetaNetX MNXR101481

19. L-methionine-S-oxide reductase, reversible (METSOXR1r), EC 1.8.4.13, 1.8.4.14
   L-Methionine Sulfoxide + Reduced thioredoxin <=> Water + L-methionine + Oxidized thioredoxin  (cytosol)
   Genes: Bacillus_wiedmannii_BAG2X1_2__.RAST.CDS.127 or Bacillus_wiedmannii_BAG2X1_2__.RAST.CDS.4134
   MetaNetX MNXR83306

20. 5 methyltetrahydropteroyltriglutamate homocysteine S methyltransferase (MTHPTGHM), EC 2.1.1.14
   5 Methyltetrahydropteroyltri L glutamate + L-homocysteine => L-methionine + Tetrahydropteroyltri L glutamate  (cytosol)
   Genes: 1053180.3.1574_18.peg
   MetaNetX MNXR7613

21. O-succinylhomoserine lyase reversible (SHSL1r), EC 4.2.99.9
   L-cysteine + O-Succinyl-L-homoserine <=> L-cystathionine + proton + Succinate  (cytosol)
   Genes: Bacillus_wiedmannii_BAG2X1_2__.RAST.CDS.1328
   MetaNetX MNXR15065

22. cysteine synthase (CYSS), EC 2.5.1.47
   O-Acetyl-L-serine + Hydrogen sulfide => Acetate + L-cysteine + proton  (cytosol)
   Genes: 1053180.3.10_5.peg or 1053180.3.1199_8.peg or 1053180.3.2813_5.peg or 1053180.3.4076_5.peg
   MetaNetX MNXR30965

23. O-succinylhomoserine lyase (H2S), irreversible (SHSL2), EC 4.2.99.9
   Hydrogen sulfide + O-Succinyl-L-homoserine => proton + L-homocysteine + Succinate  (cytosol)
   Genes: Bacillus_wiedmannii_BAG2X1_2__.RAST.CDS.157
   MetaNetX MNXR32404

24. homoserine O-trans-acetylase (HSERTA), EC 2.3.1.31
   Acetyl-CoA + L-homoserine <=> O-Acetyl-L-homoserine + Coenzyme A  (cytosol)
   Genes: 1053180.3.829.peg
   MetaNetX MNXR3046

25. homoserine O-succinyltransferase (HSST), EC 2.3.1.46
   L-homoserine + Succinyl-CoA => Coenzyme A + O-Succinyl-L-homoserine  (cytosol)
   Genes: 1053180.3.157.peg
   MetaNetX MNXR3051

26. O-succinylhomoserine lyase (elimination) (SHSL4)
   Water + O-Succinyl-L-homoserine => 2-Oxobutanoate + proton + Ammonium + Succinate  (cytosol)
   Genes: Bacillus_wiedmannii_BAG2X1_2__.RAST.CDS.1328

27. RE3009C
   Phosphoadenosine phosphosulfate + Reduced thioredoxin => 2 proton + adenosine 3,5-bismonophosphate(4-) + Sulfite + Oxidized thioredoxin  (cytosol)
   Genes: Bacillus_wiedmannii_BAG2X1_2__.RAST.CDS.4500 and Bacillus_wiedmannii_BAG2X1_2__.RAST.CDS.4500
   MetaNetX MNXR83571

28. Serine acetyltransferase (EC 2.3.1.30) (SERATi)
   Acetyl-CoA + L-serine => O-Acetyl-L-serine + Coenzyme A  (cytosol)
   Genes: 1053180.3.1597_3.peg or 1053180.3.5688_1.peg
   MetaNetX MNXR4808

29. L-Serine Ammonia-Lyase Ec:4.3.1.17 (r0060)
   L-serine => Ammonium + Pyruvate  (cytosol)
   Genes: Bacillus_wiedmannii_BAG2X1_2__.RAST.CDS.1453 and Bacillus_wiedmannii_BAG2X1_2__.RAST.CDS.1454
   MetaNetX MNXR84190

Genes: Bacillus_wiedmannii_BAG2X1_2__.RAST.CDS.1594, Bacillus_wiedmannii_BAG2X1_2__.RAST.CDS.3314, Bacillus_wiedmannii_BAG2X1_2__.RAST.CDS.2919, Bacillus_wiedmannii_BAG2X1_2__.RAST.CDS.1212, 1053180.3.156.peg, Bacillus_wiedmannii_BAG2X1_2__.RAST.CDS.157, Bacillus_wiedmannii_BAG2X1_2__.RAST.CDS.1328, Bacillus_wiedmannii_BAG2X1_2__.RAST.CDS.1211, Bacillus_wiedmannii_BAG2X1_2__.RAST.CDS.1214, Bacillus_wiedmannii_BAG2X1_2__.RAST.CDS.1327, Bacillus_wiedmannii_BAG2X1_2__.RAST.CDS.663, 1053180.3.10_5.peg, 1053180.3.1199_8.peg, 1053180.3.2813_5.peg, 1053180.3.4076_5.peg, Bacillus_wiedmannii_BAG2X1_2__.RAST.CDS.10, Bacillus_wiedmannii_BAG2X1_2__.RAST.CDS.4147, Bacillus_wiedmannii_BAG2X1_2__.RAST.CDS.2845, 1053180.3.1314_18.peg, Bacillus_wiedmannii_BAG2X1_2__.RAST.CDS.1556, Bacillus_wiedmannii_BAG2X1_2__.RAST.CDS.1558, Bacillus_wiedmannii_BAG2X1_2__.RAST.CDS.1559, 1053180.3.829.peg, 1053180.3.157.peg, Bacillus_wiedmannii_BAG2X1_2__.RAST.CDS.802, 1053180.3.1315.peg, 1053180.3.1317.peg, Bacillus_wiedmannii_BAG2X1_2__.RAST.CDS.127, Bacillus_wiedmannii_BAG2X1_2__.RAST.CDS.4134, 1053180.3.1574_18.peg, Bacillus_wiedmannii_BAG2X1_2__.RAST.CDS.4500, Bacillus_wiedmannii_BAG2X1_2__.RAST.CDS.766, 1053180.3.1597_3.peg, 1053180.3.5688_1.peg, Bacillus_wiedmannii_BAG2X1_2__.RAST.CDS.1560, Bacillus_wiedmannii_BAG2X1_2__.RAST.CDS.1453, Bacillus_wiedmannii_BAG2X1_2__.RAST.CDS.1454